Gut microbiome atlas model msp_0168: Fatty acid biosynthesis
Organism: Firmicutes bacterium CAG:194 (metagenomic species pangenome msp_0168)
37 reactions.
The model file names no subsystems; reactions are grouped by the subsystem or pathway that their identifiers have in BiGG, VMH, KEGG or MetaCyc, so a group may be only a fragment of its pathway.

1. Acetyl-CoA:carbon-dioxide ligase (ADP-forming) (rxn00533), EC 6.4.1.2
   ATP + Acetyl-CoA + H2CO3 <-> ADP + Phosphate + H+ + Malonyl-CoA  (cytosol)

2. malonyl-ACP:[acyl-carrier-protein] transferase (rxn05465), EC 2.3.1.0, 2.3.1.39, 2.3.1.85, 2.3.1.86
   Malonyl-CoA + ACP <-> CoA + Malonyl-acyl-carrierprotein-  (cytosol)

3. Octanoyl-[acyl-carrier protein]:malonyl-[acyl-carrier-protein] (rxn05343), EC 2.3.1.41, 2.3.1.85, 2.3.1.86, 2.3.1.179, 2.3.1.180
   H+ + Octanoyl-ACP + Malonyl-acyl-carrierprotein- -> CO2 + 3-oxodecanoyl-acp + ACP  (cytosol)

4. (3R)-3-Hydroxydecanoyl-[acyl-carrier-protein]:NADP+ oxidoreductase (rxn05338), EC 1.1.1.100, 2.3.1.85, 2.3.1.86
   NADPH + H+ + 3-oxodecanoyl-acp -> NADP + (R)-3-Hydroxydecanoyl-[acyl-carrier protein]  (cytosol)

5. (3R)-3-Hydroxybutanoyl-[acyl-carrier-protein] hydro-lyase (rxn05333), EC 2.3.1.85, 2.3.1.86, 4.2.1.58, 4.2.1.60, 4.2.1.61
   (R)-3-Hydroxydecanoyl-[acyl-carrier protein] <-> H2O + (2E)-Decenoyl-[acp]  (cytosol)

6. Decanoyl-[acyl-carrier protein]:malonyl-CoA (rxn05327), EC 1.3.1.9, 2.3.1.86
   NADH + H+ + (2E)-Decenoyl-[acp] -> NAD + Decanoyl-ACP  (cytosol)

7. Decanoyl-[acyl-carrier protein]:malonyl-[acyl-carrier-protein] (rxn05348), EC 2.3.1.41, 2.3.1.85, 2.3.1.86, 2.3.1.179, 2.3.1.180
   H+ + Decanoyl-ACP + Malonyl-acyl-carrierprotein- -> CO2 + 3-oxododecanoyl-acp + ACP  (cytosol)

8. (3R)-3-Hydroxydodecanoyl-[acyl-carrier-protein]:NADP+ oxidoreductase (rxn05340), EC 1.1.1.100, 2.3.1.85, 2.3.1.86
   NADPH + H+ + 3-oxododecanoyl-acp -> NADP + D-3-Hydroxydodecanoyl-[acp]  (cytosol)

9. (3R)-3-Hydroxybutanoyl-[acyl-carrier-protein] hydro-lyase (rxn05331), EC 2.3.1.85, 2.3.1.86, 4.2.1.58, 4.2.1.60, 4.2.1.61
   D-3-Hydroxydodecanoyl-[acp] <-> H2O + (2E)-Dodecenoyl-[acp]  (cytosol)

10. Dodecanoyl-[acyl-carrier protein]:malonyl-CoA (rxn05324), EC 1.3.1.9, 2.3.1.86
   NADH + H+ + (2E)-Dodecenoyl-[acp] -> NAD + Dodecanoyl-ACP  (cytosol)

11. dodecanoyl-[acyl-carrier-protein]:malonyl-[acyl-carrier-protein] (rxn05345), EC 2.3.1.41, 2.3.1.85, 2.3.1.86, 2.3.1.179, 2.3.1.180
   H+ + Dodecanoyl-ACP + Malonyl-acyl-carrierprotein- -> CO2 + 3-oxotetradecanoyl-acp + ACP  (cytosol)

12. (3R)-3-Hydroxytetradecanoyl-[acyl-carrier-protein]:NADP+ (rxn05342), EC 1.1.1.100, 2.3.1.85, 2.3.1.86
   NADPH + H+ + 3-oxotetradecanoyl-acp -> NADP + HMA  (cytosol)

13. (3R)-3-Hydroxypalmitoyl-[acyl-carrier-protein] hydro-lyase (rxn05335), EC 2.3.1.85, 2.3.1.86, 4.2.1.61
   HMA <-> H2O + (2E)-Tetradecenoyl-[acp]  (cytosol)

14. Tetradecanoyl-[acyl-carrier protein]:malonyl-CoA (rxn05323), EC 1.3.1.9, 2.3.1.86
   NADH + H+ + (2E)-Tetradecenoyl-[acp] -> NAD + Myristoyl-ACP  (cytosol)

15. Tetradecanoyl-[acyl-carrier protein]:malonyl-[acyl-carrier-protein] (rxn05344), EC 2.3.1.41, 2.3.1.85, 2.3.1.86, 2.3.1.179, 2.3.1.180
   H+ + Myristoyl-ACP + Malonyl-acyl-carrierprotein- -> CO2 + 3-oxohexadecanoyl-acp + ACP  (cytosol)

16. (3R)-3-Hydroxypalmitoyl-[acyl-carrier-protein]:NADP+ oxidoreductase (rxn05336), EC 1.1.1.100, 2.3.1.85, 2.3.1.86
   NADPH + H+ + 3-oxohexadecanoyl-acp -> NADP + R-3-hydroxypalmitoyl-acyl-carrierprotein-  (cytosol)

17. (3R)-3-Hydroxypalmitoyl-[acyl-carrier-protein] hydro-lyase (rxn05332), EC 2.3.1.85, 2.3.1.86, 4.2.1.61
   R-3-hydroxypalmitoyl-acyl-carrierprotein- <-> H2O + (2E)-Hexadecenoyl-[acp]  (cytosol)

18. Hexadecanoyl-[acyl-carrier protein]:malonyl-CoA (rxn05328), EC 1.3.1.9, 2.3.1.86
   NADH + H+ + (2E)-Hexadecenoyl-[acp] -> NAD + hexadecanoyl-acp  (cytosol)

19. Dodecanoyl-[acyl-carrier-protein] hydrolase (rxn06556), EC 3.1.2.21, 3.1.2.14
   H2O + Dodecanoyl-ACP -> H+ + ddca + ACP  (cytosol)

20. fatty-acyl-ACP hydrolase (rxn08433), EC 3.1.2.14, 3.1.2.-
   H2O + Decanoyl-ACP -> H+ + Decanoate + ACP  (cytosol)

21. butyryl-[acyl-carrier protein]:malonyl-[acyl-carrier-protein] (rxn05346), EC 2.3.1.41, 2.3.1.85, 2.3.1.86, 2.3.1.179, 2.3.1.180
   H+ + Butyryl-ACP + Malonyl-acyl-carrierprotein- -> CO2 + 3-Oxohexanoyl-[acp] + ACP  (cytosol)

22. (3R)-3-Hydroxyhexanoyl-[acyl-carrier-protein]:NADP+ oxidoreductase (rxn05337), EC 1.1.1.100, 2.3.1.85, 2.3.1.86
   NADPH + H+ + 3-Oxohexanoyl-[acp] -> NADP + D-3-Hydroxyhexanoyl-[acp]  (cytosol)

23. (3R)-3-Hydroxybutanoyl-[acyl-carrier-protein] hydro-lyase (rxn05330), EC 2.3.1.85, 2.3.1.86, 4.2.1.58
   D-3-Hydroxyhexanoyl-[acp] <-> H2O + (2E)-Hexenoyl-[acp]  (cytosol)

24. Hexanoyl-[acyl-carrier protein]:malonyl-CoA (rxn05326), EC 1.3.1.9, 2.3.1.86
   NADH + H+ + (2E)-Hexenoyl-[acp] -> NAD + Hexanoyl-ACP  (cytosol)

25. hexanoyl-[acyl-carrier protein]:malonyl-[acyl-carrier-protein] (rxn05350), EC 2.3.1.41, 2.3.1.85, 2.3.1.86, 2.3.1.179, 2.3.1.180
   H+ + Hexanoyl-ACP + Malonyl-acyl-carrierprotein- -> CO2 + 3-oxooctanoyl-acp + ACP  (cytosol)

26. (3R)-3-Hydroxyoctanoyl-[acyl-carrier-protein]:NADP+ oxidoreductase (rxn05341), EC 1.1.1.100, 2.3.1.85, 2.3.1.86
   NADPH + H+ + 3-oxooctanoyl-acp -> NADP + (R)-3-Hydroxyoctanoyl-[acyl-carrier protein]  (cytosol)

27. (3R)-3-Hydroxybutanoyl-[acyl-carrier-protein] hydro-lyase (rxn05334), EC 2.3.1.85, 2.3.1.86, 4.2.1.58, 4.2.1.59, 4.2.1.61
   (R)-3-Hydroxyoctanoyl-[acyl-carrier protein] <-> H2O + (2E)-Octenoyl-[acp]  (cytosol)

28. Octanoyl-[acyl-carrier protein]:malonyl-CoA (rxn05325), EC 1.3.1.9, 2.3.1.86
   NADH + H+ + (2E)-Octenoyl-[acp] -> NAD + Octanoyl-ACP  (cytosol)

29. fatty-acyl-ACP hydrolase (rxn08438), EC 3.1.2.14, 3.1.2.-
   H2O + Octanoyl-ACP -> H+ + octanoate + ACP  (cytosol)

30. Acyl-[acyl-carrier-protein]:malonyl-[acyl-carrier-protein] (rxn05347), EC 2.3.1.41, 2.3.1.85, 2.3.1.86, 2.3.1.179, 2.3.1.180
   H+ + Malonyl-acyl-carrierprotein- + Acetyl-ACP -> CO2 + Acetoacetyl-ACP + ACP  (cytosol)

31. (3R)-3-Hydroxybutanoyl-[acyl-carrier protein]:NADP+ oxidoreductase (rxn05339), EC 1.1.1.100, 2.3.1.85, 2.3.1.86
   NADP + (R)-3-Hydroxybutanoyl-[acyl-carrier protein] <-> NADPH + H+ + Acetoacetyl-ACP  (cytosol)

32. Palmitate:CoA ligase (AMP-forming) (rxn00947), EC 6.2.1.3
   ATP + CoA + H+ + Palmitate -> PPi + AMP + Palmitoyl-CoA  (cytosol)

33. (3R)-3-Hydroxybutanoyl-[acyl-carrier-protein] hydro-lyase (rxn05329), EC 4.2.1.58
   (R)-3-Hydroxybutanoyl-[acyl-carrier protein] <-> H2O + But-2-enoyl-[acyl-carrier protein]  (cytosol)

34. Butyryl-[acyl-carrier protein]:malonyl-CoA (rxn05322), EC 1.3.1.9, 2.3.1.86
   NADH + H+ + But-2-enoyl-[acyl-carrier protein] -> NAD + Butyryl-ACP  (cytosol)

35. 3oxoacyl-acp reductase (c18:0) (rxn07577), EC 1.1.1.100
   NADPH + H+ + 3-Oxostearoyl-[acp] -> NADP + 3-Hydroxystearoyl-[acp]  (cytosol)

36. 3hydroxyacyl-acp dehydratase (c18:0) (rxn07578), EC 4.2.1.-
   H2O + (2E)-Octadecenoyl-[acp] -> 3-Hydroxystearoyl-[acp]  (cytosol)

37. rxn07579, EC 1.3.1.-
   NADH + H+ + (2E)-Octadecenoyl-[acp] -> NAD + Stearoyl-[acyl-carrier protein]  (cytosol)